bin94.mdl (vicru93/Community-scale-metabolic-modelling-in-AD), a genome-scale metabolic model of an organism or community that the file does not name: subsystems with one or two reactions
The model file names no subsystems; reactions are grouped by the subsystem or pathway that their identifiers have in BiGG, VMH, KEGG or MetaCyc, so a group may be only a fragment of its pathway.

- GDP-mannose → H2O + GDP-4-dehydro-D-rhamnose in the cytosol. GDP-mannose 4,6-hydro-lyase (GDP-4-dehydro-6-deoxy-D-mannose-forming) (EC 4.2.1.47), encoded by bin94.fa_assembly.RAST.CDS.1011 and bin94.fa_assembly.RAST.CDS.1011_mRNA.
- D-fructose-1-phosphate ⇌ Glycerone-phosphate + D-Glyceraldehyde in the cytosol. D-Fructose 1-phosphate D-glyceraldehyde-3-phosphate-lyase (EC 4.1.2.13), encoded by bin94.fa_assembly.RAST.CDS.808_mRNA and bin94.fa_assembly.RAST.CDS.808 and bin94.fa_assembly.RAST.CDS.943_mRNA and bin94.fa_assembly.RAST.CDS.943.
Subsystem: Fructose and mannose metabolism

- H2O + gly-asp-L ⇌ Glycine + L-Aspartate in the cytosol. aminopeptidase (EC 3.4.13.18), encoded by bin94.fa_assembly.RAST.CDS.175_mRNA and bin94.fa_assembly.RAST.CDS.175.
- H2O + gly-glu-L ⇌ L-Glutamate + Glycine in the cytosol. methionyl aminopeptidase, encoded by bin94.fa_assembly.RAST.CDS.175_mRNA and bin94.fa_assembly.RAST.CDS.175.
Subsystem: Amino Acid Metabolism

- Xylose ⇌ D-Lyxulose in the cytosol. D-xylose aldose-ketose-isomerase (EC 5.3.1.5), encoded by bin94.fa_assembly.RAST.CDS.269.
- ATP + D-Lyxulose → ADP + H+ + D-Xylulose5-phosphate in the cytosol. ATP:D-xylulose 5-phosphotransferase (EC 2.7.1.17), encoded by bin94.fa_assembly.RAST.CDS.268 and bin94.fa_assembly.RAST.CDS.268_mRNA.
Subsystem: Pentose and glucuronate interconversions

- H2S2O3 + O-Acetyl-L-serine + trdrd → Acetate + H+ + Sulfite + L-Cysteine + trdox in the cytosol. O3-acetyl-L-serine:thiosulfate 2-amino-2-carboxyethyltransferase (reducing, L-cysteine-forming) (EC 2.5.1.47, 2.5.1.49), encoded by bin94.fa_assembly.RAST.CDS.1066 and bin94.fa_assembly.RAST.CDS.1066_mRNA.
- Adenosine 3-5-bisphosphate + H+ + Sulfite + glutaredoxin (oxidized) → 3-phosphoadenylylsulfate + glutaredoxin (reduced) in the cytosol. phosphoadenylyl-sulfate reductase (glutaredoxin) (EC 1.8.4.8), no gene assigned.
Subsystem: Cysteine Metabolism

- S-Dihydroorotate + Menaquinone 8 → Orotate + Menaquinol 8 in the cytosol. dihydroorotic acid (menaquinone-8) (EC 1.3.3.1), encoded by bin94.fa_assembly.RAST.CDS.136_mRNA and bin94.fa_assembly.RAST.CDS.136.
- H+ + dATP + GMP ⇌ GDP + dADP in the cytosol. guanylate kinase (GMP:dATP), encoded by bin94.fa_assembly.RAST.CDS.1385 and bin94.fa_assembly.RAST.CDS.1385_mRNA.
Subsystem: Purine and Pyrimidine Biosynthesis

- NAD + CoA + Acetaldehyde ⇌ NADH + Acetyl-CoA + H+ in the cytosol. acetaldehyde:NAD+ oxidoreductase (CoA-acetylating) (EC 1.2.1.10), encoded by bin94.fa_assembly.RAST.CDS.635 or (bin94.fa_assembly.RAST.CDS.635 and bin94.fa_assembly.RAST.CDS.223_mRNA and bin94.fa_assembly.RAST.CDS.223 and bin94.fa_assembly.RAST.CDS.992_mRNA and bin94.fa_assembly.RAST.CDS.992).
- 2-Oxoglutarate + L-Phenylalanine ⇌ L-Glutamate + Phenylpyruvate in the cytosol. L-Phenylalanine:2-oxoglutarate aminotransferase (EC 2.6.1.9, 2.6.1.57, 2.6.1.58, 2.6.1.5, 2.6.1.1), encoded by (bin94.fa_assembly.RAST.CDS.1069_mRNA and bin94.fa_assembly.RAST.CDS.1825_mRNA and bin94.fa_assembly.RAST.CDS.1784_mRNA and bin94.fa_assembly.RAST.CDS.1825 and bin94.fa_assembly.RAST.CDS.1784 and bin94.fa_assembly.RAST.CDS.1069) or (bin94.fa_assembly.RAST.CDS.1071_mRNA and bin94.fa_assembly.RAST.CDS.1419_mRNA and bin94.fa_assembly.RAST.CDS.1071 and bin94.fa_assembly.RAST.CDS.1419).
Subsystem: Phenylalanine metabolism

- H2O + ATP + Selenomethionine → Phosphate + PPi + H+ + Se-Adenosylselenomethionine in the cytosol. ATP:L-selenomethione S-adenosyltransferase (EC 2.5.1.6), encoded by bin94.fa_assembly.RAST.CDS.1222 and bin94.fa_assembly.RAST.CDS.1222_mRNA.
Subsystem: Selenoamino acid metabolism

- L-Glutamate + L-3-Cyanoalanine ⇌ H2O + gamma-Glutamyl-beta-cyanoalanine in the cytosol. (5-Glutamyl)-peptide:amino-acid 5-glutamyltransferase (EC 2.3.2.2), encoded by bin94.fa_assembly.RAST.CDS.1683.
Subsystem: Cyanoamino acid metabolism

- Muconolactone ⇌ H+ + cis,cis-Muconate in the cytosol. 2,5-Dihydro-5-oxofuran-2-acetate lyase (decyclizing) (EC 5.5.1.1), encoded by bin94.fa_assembly.RAST.CDS.7_mRNA and bin94.fa_assembly.RAST.CDS.7.
Subsystem: catechol degradation to beta-ketoadipate

- Sedoheptulose 1,7-bisphosphate ⇌ Glycerone-phosphate + D-Erythrose4-phosphate in the cytosol. Sedoheptulose 1,7-bisphosphate D-glyceraldehyde-3-phosphate-lyase (EC 4.1.2.13, 4.1.2.-), encoded by bin94.fa_assembly.RAST.CDS.808_mRNA and bin94.fa_assembly.RAST.CDS.808 and bin94.fa_assembly.RAST.CDS.943_mRNA and bin94.fa_assembly.RAST.CDS.943.
Subsystem: Carbon fixation in photosynthetic organisms

- H2O + two linked disacharide pentapeptide and tetrapeptide murein units (uncrosslinked, middle of chain) ⇌ D-Alanine + two linked disacharide tetrapeptide murein units (uncrosslinked, middle of chain) in the cytosol. murein D,D-carboxypeptidase (murein5p4p) (periplasm) (EC 3.4.16.4), encoded by bin94.fa_assembly.RAST.CDS.85_mRNA and bin94.fa_assembly.RAST.CDS.85.
- H2O + two disacharide linked murein units, pentapeptide crosslinked tetrapeptide (A2pm->D-ala) (middle of chain) ⇌ D-Alanine + two disacharide linked murein units, tetrapeptide corsslinked tetrapeptide (A2pm->D-ala) (middle of chain) in the cytosol. murein D,D-carboxypeptidase (murein5px4p) (periplasm) (EC 3.4.16.4), encoded by bin94.fa_assembly.RAST.CDS.85_mRNA and bin94.fa_assembly.RAST.CDS.85.
Subsystem: Murein Biosynthesis

- H2O + 3-oxoadipate-enol-lactone → H+ + 3-Oxoadipate in the cytosol. 4-Carboxymethylbut-3-en-4-olide enol-lactonohydrolase (EC 3.1.1.24), encoded by bin94.fa_assembly.RAST.CDS.696_mRNA and bin94.fa_assembly.RAST.CDS.696.
- 5 H+ + Succinyl-CoA + 3-Oxoadipate ⇌ Succinate + 3-Oxoadipyl-CoA in the cytosol. Succinyl-CoA:3-oxoadipate CoA-transferase (EC 2.8.3.6), encoded by bin94.fa_assembly.RAST.CDS.768_mRNA and bin94.fa_assembly.RAST.CDS.769_mRNA and bin94.fa_assembly.RAST.CDS.768 and bin94.fa_assembly.RAST.CDS.769.
Subsystem: Benzoate degradation

- L-Lysine ⇌ L-beta-Lysine in the cytosol. L-Lysine 2,3-aminomutase (EC 5.4.3.2), encoded by bin94.fa_assembly.RAST.CDS.621_mRNA and bin94.fa_assembly.RAST.CDS.621.
- 2-Oxo-6-aminocaproate → H2O + H+ + delta1-Piperideine-2-carboxylate in the cytosol. 6-Amino-2-oxohexanoate cyclation, no gene assigned.
Subsystem: Lysine degradation

- Fumarate + Menaquinol 8 ⇌ Succinate + Menaquinone 8 in the cytosol. fumarate reductase (EC 1.3.99.1), encoded by (bin94.fa_assembly.RAST.CDS.1267 and bin94.fa_assembly.RAST.CDS.1265_mRNA and bin94.fa_assembly.RAST.CDS.1264 and bin94.fa_assembly.RAST.CDS.832 and bin94.fa_assembly.RAST.CDS.1267_mRNA and bin94.fa_assembly.RAST.CDS.831 and bin94.fa_assembly.RAST.CDS.832_mRNA and bin94.fa_assembly.RAST.CDS.1264_mRNA and bin94.fa_assembly.RAST.CDS.831_mRNA and bin94.fa_assembly.RAST.CDS.1265) or (bin94.fa_assembly.RAST.CDS.821 and bin94.fa_assembly.RAST.CDS.383_mRNA and bin94.fa_assembly.RAST.CDS.1326_mRNA and bin94.fa_assembly.RAST.CDS.1230 and bin94.fa_assembly.RAST.CDS.3 and bin94.fa_assembly.RAST.CDS.778 and bin94.fa_assembly.RAST.CDS.821_mRNA and bin94.fa_assembly.RAST.CDS.383 and bin94.fa_assembly.RAST.CDS.3_mRNA and bin94.fa_assembly.RAST.CDS.586 and bin94.fa_assembly.RAST.CDS.777 and bin94.fa_assembly.RAST.CDS.160 and bin94.fa_assembly.RAST.CDS.1326 and bin94.fa_assembly.RAST.CDS.777_mRNA and bin94.fa_assembly.RAST.CDS.692 and bin94.fa_assembly.RAST.CDS.778_mRNA and bin94.fa_assembly.RAST.CDS.692_mRNA and bin94.fa_assembly.RAST.CDS.586_mRNA and bin94.fa_assembly.RAST.CDS.1230_mRNA and bin94.fa_assembly.RAST.CDS.160_mRNA).
- Fumarate + 2-Demethylmenaquinol 8 ⇌ Succinate + 2-Demethylmenaquinone 8 in the cytosol. fumarate reductase (EC 1.3.99.1), encoded by (bin94.fa_assembly.RAST.CDS.1267 and bin94.fa_assembly.RAST.CDS.1265_mRNA and bin94.fa_assembly.RAST.CDS.1264 and bin94.fa_assembly.RAST.CDS.832 and bin94.fa_assembly.RAST.CDS.1267_mRNA and bin94.fa_assembly.RAST.CDS.831 and bin94.fa_assembly.RAST.CDS.832_mRNA and bin94.fa_assembly.RAST.CDS.1264_mRNA and bin94.fa_assembly.RAST.CDS.831_mRNA and bin94.fa_assembly.RAST.CDS.1265) or (bin94.fa_assembly.RAST.CDS.821 and bin94.fa_assembly.RAST.CDS.383_mRNA and bin94.fa_assembly.RAST.CDS.1326_mRNA and bin94.fa_assembly.RAST.CDS.1230 and bin94.fa_assembly.RAST.CDS.3 and bin94.fa_assembly.RAST.CDS.778 and bin94.fa_assembly.RAST.CDS.821_mRNA and bin94.fa_assembly.RAST.CDS.383 and bin94.fa_assembly.RAST.CDS.3_mRNA and bin94.fa_assembly.RAST.CDS.586 and bin94.fa_assembly.RAST.CDS.777 and bin94.fa_assembly.RAST.CDS.160 and bin94.fa_assembly.RAST.CDS.1326 and bin94.fa_assembly.RAST.CDS.777_mRNA and bin94.fa_assembly.RAST.CDS.692 and bin94.fa_assembly.RAST.CDS.778_mRNA and bin94.fa_assembly.RAST.CDS.692_mRNA and bin94.fa_assembly.RAST.CDS.586_mRNA and bin94.fa_assembly.RAST.CDS.1230_mRNA and bin94.fa_assembly.RAST.CDS.160_mRNA).
Subsystem: Citric Acid Cycle

- ATP + Phosphate ⇌ ADP + PPi in the cytosol. polyphosphate kinase (EC 2.7.4.1), encoded by bin94.fa_assembly.RAST.CDS.1424 and bin94.fa_assembly.RAST.CDS.1424_mRNA.
- ATP + PPi + H+ ⇌ ADP + Triphosphate in the cytosol. polyphosphate kinase (EC 2.7.4.1), encoded by bin94.fa_assembly.RAST.CDS.1424 and bin94.fa_assembly.RAST.CDS.1424_mRNA.
Subsystem: Respiration

- NADH [cytosol] + 4.5 H+ [cytosol] + Ubiquinone-8 [cytosol] → NAD [cytosol] + 3.5 H+ [extracellular space] + Ubiquinol-8 [cytosol]. NADH dehydrogenase (ubiquinone-8 & 3.5 protons) (EC 1.6.5.3), encoded by bin94.fa_assembly.RAST.CDS.366_mRNA and bin94.fa_assembly.RAST.CDS.360_mRNA and bin94.fa_assembly.RAST.CDS.368_mRNA and bin94.fa_assembly.RAST.CDS.365 and bin94.fa_assembly.RAST.CDS.364 and bin94.fa_assembly.RAST.CDS.370 and bin94.fa_assembly.RAST.CDS.365_mRNA and bin94.fa_assembly.RAST.CDS.370_mRNA and bin94.fa_assembly.RAST.CDS.357_mRNA and bin94.fa_assembly.RAST.CDS.367 and bin94.fa_assembly.RAST.CDS.362_mRNA and bin94.fa_assembly.RAST.CDS.367_mRNA and bin94.fa_assembly.RAST.CDS.359 and bin94.fa_assembly.RAST.CDS.356 and bin94.fa_assembly.RAST.CDS.356_mRNA and bin94.fa_assembly.RAST.CDS.369 and bin94.fa_assembly.RAST.CDS.359_mRNA and bin94.fa_assembly.RAST.CDS.366 and bin94.fa_assembly.RAST.CDS.360 and bin94.fa_assembly.RAST.CDS.364_mRNA and bin94.fa_assembly.RAST.CDS.368 and bin94.fa_assembly.RAST.CDS.358_mRNA and bin94.fa_assembly.RAST.CDS.362 and bin94.fa_assembly.RAST.CDS.361 and bin94.fa_assembly.RAST.CDS.361_mRNA and bin94.fa_assembly.RAST.CDS.358 and bin94.fa_assembly.RAST.CDS.369_mRNA and bin94.fa_assembly.RAST.CDS.357.
Subsystem: Oxidoreduction of electron transfer metabolites

- Isopentenyldiphosphate + Farnesyldiphosphate → PPi + H+ + trans,trans,cis-Geranylgeranyl diphosphate in the cytosol. Farnesyl diphosphate:Isopentenyl diphosphate farnesyl cistransferase (EC 2.5.1.-), encoded by bin94.fa_assembly.RAST.CDS.1712 and bin94.fa_assembly.RAST.CDS.1712_mRNA.
Subsystem: rubber biosynthesis

- ATP + CoA + hexadecenoate → PPi + AMP + Hexadecenoyl-CoA in the cytosol. fatty-acid--CoA ligase (hexadecenoate), peroxisomal, encoded by bin94.fa_assembly.RAST.CDS.1190 and bin94.fa_assembly.RAST.CDS.1190_mRNA and bin94.fa_assembly.RAST.CDS.1474_mRNA and bin94.fa_assembly.RAST.CDS.1474.
- ATP + CoA + octadecenoate → PPi + AMP + Octadecenoyl-CoA in the cytosol. fatty-acid--CoA ligase (octadecenoate), encoded by bin94.fa_assembly.RAST.CDS.1190 and bin94.fa_assembly.RAST.CDS.1190_mRNA and bin94.fa_assembly.RAST.CDS.1474_mRNA and bin94.fa_assembly.RAST.CDS.1474.
Subsystem: Fatty acid activation

- H2O + GSH ⇌ L-Glutamate + Cys-Gly in the cytosol. glutathione gamma-glutamylaminopeptidase (EC 2.3.2.2, 3.4.19.13), encoded by bin94.fa_assembly.RAST.CDS.1683.
- H2O + Cys-Gly ⇌ Glycine + L-Cysteine in the cytosol. L-cysteinylglycine dipeptidase (EC 3.4.11.1, 3.4.11.2, 3.4.13.-, 3.4.13.18, 3.4.11.23), encoded by bin94.fa_assembly.RAST.CDS.175_mRNA and bin94.fa_assembly.RAST.CDS.175.
Subsystem: Glutathione metabolism

- 3 H2O + 7,8-Dihydroneopterin 3'-triphosphate → 3 Phosphate + 3 H+ + Dihydroneopterin in the cytosol. 2-Amino-4-hydroxy-6-(erythro-1,2,3-trihydroxypropyl) dihydropteridine triphosphate phosphohydrolase (alkaline optimum) (EC 3.1.3.1), encoded by (bin94.fa_assembly.RAST.CDS.794 and bin94.fa_assembly.RAST.CDS.869 and bin94.fa_assembly.RAST.CDS.869_mRNA and bin94.fa_assembly.RAST.CDS.794_mRNA) or bin94.fa_assembly.RAST.CDS.869.
- L-Glutamine + Chorismate ⇌ L-Glutamate + ADC in the cytosol. chorismate:L-glutamine aminotransferase (EC 2.6.1.85), encoded by bin94.fa_assembly.RAST.CDS.1258.
Subsystem: Folate biosynthesis

- 3-Hydroxy-3-(4-methylpent-3-en-1-yl)glutaryl-CoA ⇌ Acetate + 7-Methyl-3-oxo-6-octenoyl-CoA in the cytosol. 3-hydroxy-3-(4-methylpent-3-en-1-yl)glutaryl-CoA acetate-lyase (7-methyl-3-oxooct-6-enoyl-CoA-forming) (EC 4.1.3.26, 4.1.3.4), encoded by bin94.fa_assembly.RAST.CDS.1447_mRNA and bin94.fa_assembly.RAST.CDS.1447.
Subsystem: Geraniol degradation

- ATP + Thiamin → AMP + TPP + H+ in the cytosol. ATP:thiamine diphosphotransferase (EC 2.7.6.2), encoded by bin94.fa_assembly.RAST.CDS.1654 and bin94.fa_assembly.RAST.CDS.1654_mRNA.
Subsystem: Thiamine metabolism

- ATP + CoA + Acetoacetate → PPi + AMP + H+ + Acetoacetyl-CoA in the cytosol. Acetoacetate:CoA ligase (AMP-forming) (EC 6.2.1.16), encoded by bin94.fa_assembly.RAST.CDS.1190 and bin94.fa_assembly.RAST.CDS.1190_mRNA and bin94.fa_assembly.RAST.CDS.1474_mRNA and bin94.fa_assembly.RAST.CDS.1474.
Subsystem: Butanoate metabolism

- H2O + L-Methionine + trdox ⇌ trdrd + L-Methionine (R)-S-oxide in the cytosol. L-methionine:thioredoxin-disulfide S-oxidoreductase [L-methionine (R)-S-oxide-forming] (EC 1.8.4.14), encoded by bin94.fa_assembly.RAST.CDS.1048 and bin94.fa_assembly.RAST.CDS.1048_mRNA.
Subsystem: Methionine Metabolism

- NADH + H+ + Ubiquinone-8 → NAD + Ubiquinol-8 in the cytosol. dihydronicotinamide adenine dinucleotide-coenzyme Q reductase (EC 1.6.5.3, 1.6.5.9, 1.6.5.2), encoded by bin94.fa_assembly.RAST.CDS.1165_mRNA and bin94.fa_assembly.RAST.CDS.1165.
- Succinate + Ubiquinone-8 → Fumarate + Ubiquinol-8 in the cytosol. fumarate reductase complex (i.e. FRD, involved in anaerobic respiration, repressed in aerobic respiration) (EC 1.3.5.1, 1.3.99.1), encoded by (bin94.fa_assembly.RAST.CDS.1267 and bin94.fa_assembly.RAST.CDS.1265_mRNA and bin94.fa_assembly.RAST.CDS.1264 and bin94.fa_assembly.RAST.CDS.832 and bin94.fa_assembly.RAST.CDS.1267_mRNA and bin94.fa_assembly.RAST.CDS.831 and bin94.fa_assembly.RAST.CDS.832_mRNA and bin94.fa_assembly.RAST.CDS.1264_mRNA and bin94.fa_assembly.RAST.CDS.831_mRNA and bin94.fa_assembly.RAST.CDS.1265) or (bin94.fa_assembly.RAST.CDS.821 and bin94.fa_assembly.RAST.CDS.383_mRNA and bin94.fa_assembly.RAST.CDS.1326_mRNA and bin94.fa_assembly.RAST.CDS.1230 and bin94.fa_assembly.RAST.CDS.3 and bin94.fa_assembly.RAST.CDS.778 and bin94.fa_assembly.RAST.CDS.821_mRNA and bin94.fa_assembly.RAST.CDS.383 and bin94.fa_assembly.RAST.CDS.3_mRNA and bin94.fa_assembly.RAST.CDS.586 and bin94.fa_assembly.RAST.CDS.777 and bin94.fa_assembly.RAST.CDS.160 and bin94.fa_assembly.RAST.CDS.1326 and bin94.fa_assembly.RAST.CDS.777_mRNA and bin94.fa_assembly.RAST.CDS.692 and bin94.fa_assembly.RAST.CDS.778_mRNA and bin94.fa_assembly.RAST.CDS.692_mRNA and bin94.fa_assembly.RAST.CDS.586_mRNA and bin94.fa_assembly.RAST.CDS.1230_mRNA and bin94.fa_assembly.RAST.CDS.160_mRNA).
Subsystem: aerobic respiration I (cytochrome c)

- NAD + CoA + ACTN ⇌ NADH + Acetyl-CoA + H+ + Acetaldehyde in the cytosol. acetyl-CoA:acetoin O-acetyltransferase (EC 2.3.1.190), encoded by bin94.fa_assembly.RAST.CDS.1804 and bin94.fa_assembly.RAST.CDS.1803_mRNA and bin94.fa_assembly.RAST.CDS.1804_mRNA and bin94.fa_assembly.RAST.CDS.1803.
Subsystem: acetoin degradation

- H2O + ATP + Selenide → Phosphate + AMP + 2 H+ + Selenophosphate in the cytosol. ATP:selenide, water phosphotransferase (EC 2.7.9.3), encoded by bin94.fa_assembly.RAST.CDS.1682 and bin94.fa_assembly.RAST.CDS.1682_mRNA.
Subsystem: Selenocompound metabolism

- ATP + CoA + ocdca → PPi + AMP + H+ + strcoa in the cytosol. acyl-coenzyme A ligase (EC 6.2.1.3), encoded by bin94.fa_assembly.RAST.CDS.1190 and bin94.fa_assembly.RAST.CDS.1190_mRNA and bin94.fa_assembly.RAST.CDS.1474_mRNA and bin94.fa_assembly.RAST.CDS.1474.
- ATP + CoA + Myristic acid → PPi + AMP + H+ + Myristoyl-CoA in the cytosol. acyl-coenzyme A ligase (EC 6.2.1.3), encoded by bin94.fa_assembly.RAST.CDS.1190 and bin94.fa_assembly.RAST.CDS.1190_mRNA and bin94.fa_assembly.RAST.CDS.1474_mRNA and bin94.fa_assembly.RAST.CDS.1474.
Subsystem: long-chain fatty acid activation

- FAD + Succinate + H+ → Fumarate + FADH2 in the cytosol. Succinate:(acceptor) oxidoreductase (EC 1.3.99.1), encoded by (bin94.fa_assembly.RAST.CDS.1267 and bin94.fa_assembly.RAST.CDS.1265_mRNA and bin94.fa_assembly.RAST.CDS.1264 and bin94.fa_assembly.RAST.CDS.832 and bin94.fa_assembly.RAST.CDS.1267_mRNA and bin94.fa_assembly.RAST.CDS.831 and bin94.fa_assembly.RAST.CDS.832_mRNA and bin94.fa_assembly.RAST.CDS.1264_mRNA and bin94.fa_assembly.RAST.CDS.831_mRNA and bin94.fa_assembly.RAST.CDS.1265) or (bin94.fa_assembly.RAST.CDS.821 and bin94.fa_assembly.RAST.CDS.383_mRNA and bin94.fa_assembly.RAST.CDS.1326_mRNA and bin94.fa_assembly.RAST.CDS.1230 and bin94.fa_assembly.RAST.CDS.3 and bin94.fa_assembly.RAST.CDS.778 and bin94.fa_assembly.RAST.CDS.821_mRNA and bin94.fa_assembly.RAST.CDS.383 and bin94.fa_assembly.RAST.CDS.3_mRNA and bin94.fa_assembly.RAST.CDS.586 and bin94.fa_assembly.RAST.CDS.777 and bin94.fa_assembly.RAST.CDS.160 and bin94.fa_assembly.RAST.CDS.1326 and bin94.fa_assembly.RAST.CDS.777_mRNA and bin94.fa_assembly.RAST.CDS.692 and bin94.fa_assembly.RAST.CDS.778_mRNA and bin94.fa_assembly.RAST.CDS.692_mRNA and bin94.fa_assembly.RAST.CDS.586_mRNA and bin94.fa_assembly.RAST.CDS.1230_mRNA and bin94.fa_assembly.RAST.CDS.160_mRNA).
Subsystem: Carbon fixation pathways in prokaryotes

- UDP-glucose + D-glucose-6-phosphate ⇌ UDP + Trehalose 6-phosphate in the cytosol. UDPglucose:D-glucose-6-phosphate 1-alpha-D-glucosyltransferase (EC 2.4.1.15), encoded by bin94.fa_assembly.RAST.CDS.178_mRNA and bin94.fa_assembly.RAST.CDS.178.
Subsystem: trehalose biosynthesis I

- H2O + 4-Nitrophenyl phosphate → Phosphate + PNP in the cytosol. 4-Nitrophenyl phosphate phosphohydrolase (EC 3.1.3.41, 3.1.3.2, 3.1.3.1), encoded by bin94.fa_assembly.RAST.CDS.794 and bin94.fa_assembly.RAST.CDS.869 and bin94.fa_assembly.RAST.CDS.869_mRNA and bin94.fa_assembly.RAST.CDS.794_mRNA.
Subsystem: Aminobenzoate degradation

- S-Dihydroorotate + Ubiquinone-8 → Orotate + Ubiquinol-8 in the cytosol. (S)-dihydroorotate:quinone oxidoreductase (EC 1.3.5.2, 1.3.3.1), encoded by bin94.fa_assembly.RAST.CDS.136_mRNA and bin94.fa_assembly.RAST.CDS.136.
Subsystem: superpathway of histidine, purine, and pyrimidine biosynthesis

- ATP + Decanoate + ACP → PPi + AMP + H+ + Decanoyl-ACP in the cytosol. acyl-[acyl-carrier-protein] synthetase  (n-C10:0) (EC 6.2.1.20), encoded by bin94.fa_assembly.RAST.CDS.1191_mRNA and bin94.fa_assembly.RAST.CDS.1191.
Subsystem: 9-decynoate biosynthesis

- H2O2 + trdrd → 2 H2O + trdox in the cytosol. hydrogen peroxide reductase (thioredoxin) (EC 1.11.1.-), encoded by bin94.fa_assembly.RAST.CDS.1296 and bin94.fa_assembly.RAST.CDS.1296_mRNA.
Subsystem: Cofactor and Prosthetic Group Metabolism

- ATP + Sedoheptulose7-phosphate → ADP + H+ + Sedoheptulose 1,7-bisphosphate in the cytosol. ATP:Sedoheptulose 7-phosphate 1-phosphotransferase (EC 2.7.1.11), encoded by bin94.fa_assembly.RAST.CDS.75 and bin94.fa_assembly.RAST.CDS.75_mRNA.
Subsystem: sedoheptulose bisphosphate bypass

- ATP + C-terminal Gly-Gly residue → PPi + Adenylated-ThiS-Proteins in the cytosol. ATP:[ThiS] adenylyltransferase (EC 2.7.7.73), encoded by bin94.fa_assembly.RAST.CDS.1540 and bin94.fa_assembly.RAST.CDS.1540_mRNA.
Subsystem: thiazole biosynthesis II (aerobic bacteria)

- NAD + CoA + Pyruvate ⇌ NADH + CO2 + Acetyl-CoA in the cytosol. pyruvate:NAD+ 2-oxidoreductase (CoA-acetylating) (EC 2.3.1.12, 1.2.4.1, 1.2.1.-, 1.8.1.4), encoded by bin94.fa_assembly.RAST.CDS.1762 and bin94.fa_assembly.RAST.CDS.1801_mRNA and bin94.fa_assembly.RAST.CDS.1801 and bin94.fa_assembly.RAST.CDS.1762_mRNA.
Subsystem: pyruvate fermentation to acetate and lactate I

- NADP + (2R)-2,3-dihydroxy-3-methylbutanoate ⇌ NADPH + H+ + (2S)-2-hydroxy-2-methyl-3-oxobutanoate in the cytosol. (R)-2,3-Dihydroxy-3-methylbutanoate:NADP+ oxidoreductase (isomerizing) (EC 1.1.1.86), encoded by bin94.fa_assembly.RAST.CDS.749 and bin94.fa_assembly.RAST.CDS.749_mRNA.
Subsystem: superpathway of branched chain amino acid biosynthesis

- Phosphate + Maltotetraose ⇌ Glucose-1-phosphate + Amylotriose in the cytosol. maltodextrin phosphorylase (EC 2.4.1.1), encoded by bin94.fa_assembly.RAST.CDS.1760 and bin94.fa_assembly.RAST.CDS.1760_mRNA.
Subsystem: glycogen degradation I

- Pyruvate [extracellular space] + H+ [extracellular space] ⇌ Pyruvate [cytosol] + H+ [cytosol]. pyruvate reversible transport via proton symport, no gene assigned.
- ATP + 2 D-Alanine → ADP + Phosphate + H+ + Ala-Ala in the cytosol. D-AlanineD-Alanine ligase (ADP-forming) (EC 6.3.2.4), no gene assigned.
Subsystem: D-Alanine metabolism

- 2 H+ + Carbamate → CO2 + NH3 in the cytosol. carbamate hydro-lyase (EC 3.5.1.110, 4.2.1.104), no gene assigned.
- 8 H+ + Nitrite + 6 Cytochrome c2+ → 2 H2O + NH3 + 6 Cytochrome c3+ in the cytosol. ammonia:ferricytochrome-c oxidoreductase (EC 1.7.2.2), no gene assigned.
Subsystem: Nitrogen metabolism

- 2-Amino-3-carboxymuconate semialdehyde → H2O + Quinolinate in the cytosol. rxn02989, no gene assigned.
Subsystem: Tryptophan metabolism

- H2O + ATP + H+ → NH3 + ITP in the cytosol. ATP aminohydrolase (EC 3.5.4.18), no gene assigned.
- glutaredoxin (reduced) + UDP → glutaredoxin (oxidized) + H2O + dUDP in the cytosol. ribonucleoside-diphosphate reductase (UDP) (glutaredoxin), no gene assigned.
Subsystem: Nucleotide Salvage Pathway

- H+ + L-2-Amino-acetoacetate → CO2 + Aminoacetone in the cytosol. L-2-amino-3-oxobutanoate decarboxylation (spontaneous), no gene assigned.
Subsystem: aminopropanol phosphate biosynthesis II

- CO2 [extracellular space] ⇌ CO2 [cytosol]. CO2 transporter via diffusion, no gene assigned.
Subsystem: Transport, Golgi Apparatus

- H2O2 + 2-Oxo-6-aminocaproate → H2O + CO2 + 5-Aminopentanoate in the cytosol. RXN-8243, no gene assigned.
Subsystem: L-lysine degradation VII

- Nitrate + Ubiquinol-8 → Nitrite + H2O + Ubiquinone-8 in the cytosol. NarA (EC 1.7.99.4, 1.7.5.1), no gene assigned.
Subsystem: nitrate reduction I (denitrification)

- CoA [extracellular space] → CoA [cytosol]. CoA transporter, no gene assigned.
Subsystem: Transport, Mitochondrial

- D-Ribulose5-phosphate → D-Arabinose5-phosphate in the cytosol. D-arabinose-5-phosphate aldose-ketose-isomerase (EC 5.3.1.13), no gene assigned.
Subsystem: superpathway of (Kdo)2-lipid A biosynthesis

- sirohydrochlorin 2 + Fe2+ → 2 H+ + Siroheme in the cytosol. sirohydrochlorin ferrochetalase, no gene assigned.
Subsystem: Cofactor Metabolism

- NADPH + NH3 + 2 H+ + tetrahydrodipicolinate → NADP + meso-2,6-Diaminopimelate in the cytosol. diaminopimelate dehydrogenase, no gene assigned.
Subsystem: Threonine and Lysine Metabolism

- H2CO3 [extracellular space] → H2CO3 [cytosol]. H2CO3 transport, no gene assigned.
Subsystem: Transport, Nuclear

- Pyruvate + L-Aspartate4-semialdehyde → Dihydrodipicolinate + 2 H2O + H+ in the cytosol. L-Aspartate-4-semialdehyde hydro-lyase (adding pyruvate and cyclizing) (EC 4.2.1.52), no gene assigned.
Subsystem: L-lysine biosynthesis I

- all-trans-Hexaprenyl diphosphate + Isopentenyldiphosphate → PPi + H+ + all-trans-Heptaprenyl diphosphate in the cytosol. trans-hexaprenyltranstransferase (EC 2.5.1.-, 2.5.1.30), no gene assigned.
Subsystem: Teichoic acid biosynthesis

- Glycerol-3-phosphate + strcoa → CoA + 1-octadecanoyl-sn-glycerol 3-phosphate in the cytosol. acyl-CoA:sn-glycerol-3-phosphate 1-O-acyltransferase (EC 2.3.1.15), no gene assigned.
Subsystem: superpathway of phospholipid biosynthesis I (bacteria)

- ATP + Riboflavin → FMN + ADP + H+ in the cytosol. ATP:riboflavin 5'-phosphotransferase (EC 2.7.1.26), no gene assigned.
- AMP + FMN + 2 H+ → H2O + FAD in the cytosol. FAD nucleotidohydrolase (EC 3.6.1.9, 3.6.1.18), no gene assigned.
Subsystem: Riboflavin metabolism

- 12 NADPH + Acetyl-CoA + 17 H+ + 6 Malonyl-CoA → 5 H2O + 12 NADP + 7 CoA + 6 CO2 + Myristic acid in the cytosol. b-ketoacyl synthetase (n-C14:0), no gene assigned.
Subsystem: Lipids

- Pyruvate + Glycerone-phosphate → Phosphoenolpyruvate + Glycerone in the cytosol. Phosphoenolpyruvate:glycerone phosphotransferase (EC 2.7.1.121), no gene assigned.
Subsystem: glycerol degradation V

- UDP-MurNAc + ATP + L-Alanine → UDP-N-acetylmuramoyl-L-alanine + ADP + Phosphate + H+ in the cytosol. UDP-N-acetylmuramate:L-alanine ligase (ADP-forming) (EC 6.3.2.8), no gene assigned.
- ATP + D-Glutamate + UDP-N-acetylmuramoyl-L-alanine → ADP + Phosphate + H+ + UDP-N-acetylmuramoyl-L-alanyl-D-glutamate in the cytosol. UDP-N-acetylmuramoyl-L-alanine:D-glutamate ligase(ADP-forming) (EC 6.3.2.9), no gene assigned.
Subsystem: D-Glutamine and D-glutamate metabolism

- CTP + Mevalonic acid → 5-phosphomevalonate + H+ + CDP in the cytosol. mevalonate kinase (ctp), no gene assigned.
Subsystem: Sterol Biosynthesis

- 6 NADPH + Acetyl-CoA + 8 H+ + 3 Malonyl-CoA → octanoate + 2 H2O + 6 NADP + 4 CoA + 3 CO2 in the cytosol. fatty acid synthase (n-C8:0), lumped reaction, no gene assigned.
- 2 NADPH + 3 H+ + Malonyl-CoA + octanoate → H2O + 2 NADP + CoA + CO2 + Decanoate in the cytosol. fatty acid synthase (n-C10:0), no gene assigned.
Subsystem: Fatty Acid Metabolism

- H2O + strcoa → CoA + H+ + ocdca in the cytosol. Stearoyl-CoA hydrolase (EC 3.1.2.2), no gene assigned.
Subsystem: Biosynthesis of unsaturated fatty acids

- Isopentenyldiphosphate + Geranylgeranyl diphosphate → pendp + PPi + H+ in the cytosol. geranylgeranyl-diphosphate:isopentenyl-diphosphate transtransferase (EC 2.5.1.81), no gene assigned.
Subsystem: ophiobolin F biosynthesis

- Isopentenyldiphosphate + pendp → PPi + H+ + all-trans-Hexaprenyl diphosphate in the cytosol. PPTT (EC 2.5.1.-, 2.5.1.33), no gene assigned.
Subsystem: Quinone Biosynthesis